One subsystem of Methanothermobacter_A_sp_ (MetabioinfomicsLab/Sanguineti_2025_code), a genome-scale metabolic model of an organism or community that the file does not name: 8 reactions and 5 genes.

reaction | equation | compartment | EC | gene rule | PMID
ATP:pyruvate,water phosphotransferase | Pyruvate + H2O + ATP → 3 H+ + Phosphate + AMP + Phosphoenolpyruvate | cytosol | 2.7.9.2 | mca_mca_bin_63425_contig_85769_7886_10096 | -
2-phospho-D-glycerate hydro-lyase (phosphoenolpyruvate-forming) | 2-Phospho-D-glycerate ⇌ H2O + Phosphoenolpyruvate | cytosol | 4.2.1.11 | mca_mca_bin_63425_contig_30677_1913_696 | -
ATP:pyruvate,phosphate phosphotransferase | Pyruvate + ATP + Phosphate → 2 H+ + PPi + AMP + Phosphoenolpyruvate | cytosol | 2.7.9.1 | mca_mca_bin_63425_contig_85769_7886_10096 | -
2-Phospho-D-glycerate 2,3-phosphomutase | 2-Phospho-D-glycerate ⇌ 3-Phosphoglycerate | cytosol | 5.4.2.1, 2.7.5.3 | mca_mca_bin_63425_contig_153007_8527_7352 | -
ATP:3-phospho-D-glycerate 1-phosphotransferase | ATP + 3-Phosphoglycerate ⇌ ADP + 1,3-Bisphospho-D-glycerate | cytosol | 2.7.2.3 | mca_mca_bin_63425_contig_50764_2112_913 | -
D-Glyceraldehyde-3-phosphate:NADP+ oxidoreductase(phosphorylating) | H+ + NADPH + 1,3-Bisphospho-D-glycerate → Phosphate + NADP + Glyceraldehyde3-phosphate | cytosol | 1.2.1.13 | mca_mca_bin_63425_contig_75396_1853_3250 | -
3-phospho-D-glycerate 1,2-phosphomutase | H+ + 1,3-Bisphospho-D-glycerate → DPG | cytosol | 5.4.2.1, 2.7.5.3 | mca_mca_bin_63425_contig_153007_8527_7352 | -
3-Phospho-D-erythronate hydro-lyase | 3-Phospho-D-erythronate ⇌ H2O + Phosphoenol-4-deoxy-3-tetrulosonate | cytosol | 4.2.1.11 | mca_mca_bin_63425_contig_30677_1913_696 | -

Subsystem: seed.pwy74